Arginine and proline metabolism in Streptococcus pneumoniae GA47562
Subsystem of AGORA2 Streptococcus pneumoniae GA47562, a genome-scale metabolic model of Streptococcus pneumoniae GA47562, version 2.01. It holds 14 reactions and 10 genes.

1. 5-deoxyadenosine nuclosidase
   5-Deoxyadenosine + Water -> 5-deoxyribose + Adenine  (cytosol)

2. Adenosylmethionine Decarboxylase, EC 4.1.1.50
   S-Adenosyl-L-methionine + proton -> S-Adenosylmethioninamine + Carbon dioxide  (cytosol)
   Rhea 15984; KEGG R00178; MetaNetX MNXR95455

3. Arginine deiminase, EC 3.5.3.6
   L-arginine + Water -> L-citrulline + Ammonium  (cytosol)
   Genes: CN18_RS13105
   MetaNetX MNXR81722

4. arginine decarboxylase, EC 4.1.1.19
   L-arginine + proton -> agmatinium(2+) + Carbon dioxide  (cytosol)
   Genes: CN18_RS08340
   MetaNetX MNXR778

5. Agmantine deiminase, EC 3.5.3.12
   agmatinium(2+) + Water -> N-Carbamoylputrescine + Ammonium  (cytosol)
   Genes: CN18_RS08370
   MetaNetX MNXR81576

6. Carbamate kinase, EC 2.7.2.2
   ATP + Carbon dioxide + Ammonium <-> ADP + Carbamoyl phosphate + 2 proton  (cytosol)
   Genes: CN18_RS13115
   MetaNetX MNXR81878

7. L-Erythro-4-Hydroxyglutamate:2-Oxoglutarate Aminotransferase, EC 2.6.1.1
   2-Oxoglutarate + erythro-4-hydroxy-L-glutamate(1-) -> 4-hydroxy-2-oxoglutarate(2-) + L-glutamate  (cytosol)
   Genes: CN18_RS10040
   MetaNetX MNXR33771

8. 2-dehydro-3-deoxy-phosphogluconate aldolase, EC 4.1.2.14
   4-hydroxy-2-oxoglutarate(2-) <-> glyoxylate + Pyruvate  (cytosol)
   Genes: CN18_RS04520 and CN18_RS04520
   MetaNetX MNXR1487

9. glutamate 5-kinase, EC 2.7.2.11
   ATP + L-glutamate -> ADP + L-Glutamate 5-phosphate  (cytosol)
   Genes: 760841.3.1116.peg
   MetaNetX MNXR32778

10. Glutamate-5-semialdehyde dehydrogenase, reversible, EC 1.2.1.41
   L-Glutamate 5-phosphate + proton + Nicotinamide adenine dinucleotide phosphate - reduced <-> L-Glutamate 5-semialdehyde + Nicotinamide adenine dinucleotide phosphate + hydrogenphosphate  (cytosol)
   Genes: 760841.3.1117.peg
   MetaNetX MNXR2454

11. methylthioadenosine nucleosidase, EC 3.2.2.16
   5-Methylthioadenosine + Water -> 5-Methylthio-D-ribose + Adenine  (cytosol)
   Genes: CN18_RS08710 and CN18_RS08710
   MetaNetX MNXR3638

12. ornithine transaminase, EC 2.6.1.13
   2-Oxoglutarate + Ornithine -> L-Glutamate 5-semialdehyde + L-glutamate  (cytosol)
   MetaNetX MNXR32050

13. L-ProlineNADP+ 5-oxidoreductase, EC 1.5.1.2
   Nicotinamide adenine dinucleotide phosphate + L-proline <-> 1-Pyrroline-5-carboxylate + 2 proton + Nicotinamide adenine dinucleotide phosphate - reduced  (cytosol)
   Genes: CN18_RS08430
   MetaNetX MNXR7299

14. L-ProlineNAD+ 5-Oxidoreductase, EC 1.5.1.2, 1.5.99.8
   Nicotinamide adenine dinucleotide + L-proline -> 1-Pyrroline-5-carboxylate + 2 proton + Nicotinamide adenine dinucleotide - reduced  (cytosol)
   Genes: CN18_RS08430
   Rhea 14108; KEGG R01248; MetaNetX MNXR102303